Degradation of aromatic compounds - Eggerthella sp. YY7918
KEGG pathway eyy01220
Organism: Eggerthella sp. YY7918 (Prokaryotes > Bacteria > Actinomycetota > Eggerthella)
Genes are placed on KEGG's reference pathway by orthology. The organism may not use every step.
Class: Pathway map

Microorganisms are known to be capable of degrading diverse chemical substances including man-made chemicals in the environment that are mostly aromatic compounds. This diagram illustrates combination patterns of reaction modules for biodegradation of aromatic compounds, consisting of three main types of ring dihydroxylation modules, followed by meta- or ortho-cleavage modules, together with an optional preprocessing module for converting methyl group to carboxyl group on the aromatic ring.

Reactions:
- Benzoyl-CoA => Cyclohexa-1,5-diene-1-carbonyl-CoA. Benzoyl-CoA + Reduced ferredoxin + 2 ATP + 2 H2O <=> Cyclohexa-1,5-diene-1-carbonyl-CoA + Oxidized ferredoxin + 2 Orthophosphate + 2 ADP (R02451, EC 1.3.7.8). Catalysed by benzoyl-CoA reductase subunit B: HgdB (EGYY_24080).
- 2-Carboxy-2,5-dihydro-5-oxofuran-2-acetate => 2-Oxo-2,3-dihydrofuran-5-acetate. 2-Carboxy-2,5-dihydro-5-oxofuran-2-acetate <=> 2-Oxo-2,3-dihydrofuran-5-acetate + CO2 (R03470, EC 4.1.1.44). Catalysed by 4-carboxymuconolactone decarboxylase: EGYY_02420.
- 2-Chloromaleylacetate => 2-Maleylacetate. 2-Chloromaleylacetate + NADH <=> 2-Maleylacetate + NAD+ + Cl- (R05355, EC 1.3.1.32). Catalysed by maleylacetate reductase: EutG (EGYY_06660).
- 2-Bromomaleylacetate => 2-Maleylacetate. 2-Bromomaleylacetate + NADH + H+ <=> 2-Maleylacetate + NAD+ + Bromide (R07781, EC 1.3.1.32). Catalysed by maleylacetate reductase: EutG.
